Lysine biosynthesis in Maricaulis maris (strain MCS10)
Subsystem of Path2Models BMID000000141864, a genome-scale metabolic model of Maricaulis maris (strain MCS10). It holds 16 reactions and 26 genes.
The model assigns no subsystems; reactions are grouped by the KEGG pathway of their KEGG reaction, so a group may be only a fragment of its pathway. Arrows are two-way because the pipeline did not curate directions.

1. ATP:L-aspartate 4-phosphotransferase (MNXR861_i), EC 2.7.2.4
   ATP + L-aspartate(1-) <-> 4-phosphonato-L-aspartic acid(2-) + ADP  (intracellular)
   Genes: Mmar10_0407 or Mmar10_2259 or MetaCyc_GHNB_413_MONOMER or MetaCyc_GHNB_2308_MONOMER

2. L-Aspartate-4-semialdehyde:NADP+ oxidoreductase (phosphorylating) (MNXR832_i), EC 1.2.1.11
   H(+) + 4-phosphonato-L-aspartic acid(2-) + NADPH <-> L-aspartate 4-semialdehyde + NADP(+) + phosphate  (intracellular)
   Genes: Mmar10_2876 or MetaCyc_GHNB_2929_MONOMER

3. L-Homoserine:NAD+ oxidoreductase (MNXR3044_i), EC 1.1.1.3
   H(+) + NADH(2-) + L-aspartate 4-semialdehyde <-> L-homoserine zwitterion + NAD(+)  (intracellular)
   Genes: Mmar10_2618

4. L-homoserine:NADP+ oxidoreductase (MNXR3045_i), EC 1.1.1.3
   H(+) + L-aspartate 4-semialdehyde + NADPH <-> L-homoserine zwitterion + NADP(+)  (intracellular)
   Genes: Mmar10_2618 or MetaCyc_GHNB_1120_MONOMER or MetaCyc_GHNB_2670_MONOMER

5. 2,3,4,5-Tetrahydrodipicolinate:NADP+ oxidoreductase (MNXR1556_i), EC 1.3.1.26
   H(+) + NADPH + (S)-2,3-dihydrodipicolinate <-> (S)-2,3,4,5-tetrahydrodipicolinate(2-) + NADP(+)  (intracellular)
   Genes: Mmar10_2997

6. 2,3,4,5-Tetrahydrodipicolinate:NAD+ oxidoreductase (MNXR15595_i), EC 1.3.1.26
   H(+) + NADH(2-) + (S)-2,3-dihydrodipicolinate <-> (S)-2,3,4,5-tetrahydrodipicolinate(2-) + NAD(+)  (intracellular)
   Genes: Mmar10_2997

7. Succinyl-CoA:2,3,4,5-tetrahydropyridine-2,6-dicarboxylate N-succinyltransferase (MNXR5036_i), EC 2.3.1.117
   H2O + (S)-2,3,4,5-tetrahydrodipicolinate(2-) + succinyl-CoA(5-) <-> CoA + L-2-succinylamino-6-oxoheptanedioate(3-)  (intracellular)
   Genes: Mmar10_0454

8. N-Succinyl-L-2,6-diaminoheptanedioate:2-oxoglutarate amino-transferase (MNXR32377_i), EC 2.6.1.17
   L-2-succinylamino-6-oxoheptanedioate(3-) + L-glutamate <-> N-(3-carboxylatopropionyl)-LL-2,6-diaminopimelate(2-) + 2-oxoglutarate  (intracellular)
   Genes: Mmar10_0487 or MetaCyc_GHNB_495_MONOMER

9. N-Succinyl-LL-2,6-diaminoheptanedioate amidohydrolase (MNXR4792_i), EC 3.5.1.18
   succinate(2-) + (2S,6S)-2,6-diaminopimelic acid dizwitterion <-> N-(3-carboxylatopropionyl)-LL-2,6-diaminopimelate(2-) + H2O  (intracellular)
   Genes: Mmar10_0449 or MetaCyc_GHNB_456_MONOMER

10. R04336 (MNXR15641_i), EC 3.5.99.-
   H(+) + H2O + (S)-2,3,4,5-tetrahydrodipicolinate(2-) <-> (S)-2-amino-6-oxopimelate  (intracellular)

11. L-aspartate-4-semialdehyde hydro-lyase [adding pyruvate and cyclizing; (2S,4S)-4-hydroxy-2,3,4,5-tetrahydrodipicolinate-forming] (MNXR61396_i), EC 4.3.3.-, 4.3.3.7
   pyruvate + L-aspartate 4-semialdehyde <-> H(+) + H2O + (4S)-4-hydroxy-2,3,4,5-tetrahydro-(2S)-dipicolinate  (intracellular)
   Genes: Mmar10_0297 or Mmar10_1583 or MetaCyc_GHNB_303_MONOMER or MetaCyc_GHNB_1615_MONOMER

12. UDP-N-acetylmuramoyl-L-alanyl-D-glutamyl-meso-2,6-diaminoheptanedioate:D-alanyl-D-alanine ligase(ADP-forming) (MNXR5251_i), EC 6.3.2.10, 6.3.2.15
   H(+) + UDP-N-acetylmuramoyl-L-alanyl-D-glutamyl-6-carboxy-L-lysyl-D-alanyl-D-alanine + ADP + phosphate <-> UDP-N-acetylmuramoyl-L-alanyl-D-gamma-glutamyl-meso-2,6-diaminoheptanedioate(4-) + ATP + D-alanyl-D-alanine  (intracellular)
   Genes: Mmar10_2082 or MetaCyc_GHNB_2129_MONOMER

13. UDP-N-acetylmuramoyl-L-alanyl-D-glutamate:(L)-meso-2,6-diaminoheptanedioate gamma-ligase (ADP-forming) (MNXR5186_i), EC 6.3.2.13
   H(+) + UDP-N-acetylmuramoyl-L-alanyl-D-gamma-glutamyl-meso-2,6-diaminoheptanedioate(4-) + ADP + phosphate <-> ATP + meso-2,6-diaminopimelic acid dizwitterion + UDP-N-acetylmuramoyl-L-alanyl-D-glutamate(4-)  (intracellular)
   Genes: Mmar10_2083 or MetaCyc_GHNB_2130_MONOMER

14. LL-2,6-Diaminoheptanedioate 2-epimerase (MNXR1432_i), EC 5.1.1.7
   (2S,6S)-2,6-diaminopimelic acid dizwitterion <-> meso-2,6-diaminopimelic acid dizwitterion  (intracellular)
   Genes: Mmar10_0019 or MetaCyc_GHNB_19_MONOMER

15. meso-2,6-diaminoheptanedioate carboxy-lyase (L-lysine-forming) (MNXR1430_i), EC 4.1.1.20
   H(+) + meso-2,6-diaminopimelic acid dizwitterion <-> CO(2) + L-lysinium(1+)  (intracellular)
   Genes: Mmar10_0407 or MetaCyc_GHNB_413_MONOMER

16. 2-Hydroxybutane-1,2,4-tricarboxylate hydro-lyase (MNXR3441_i), EC 4.2.1.114, 4.2.1.36, 4.2.1.79
   H2O + but-1-ene-1,2,4-tricarboxylate <-> (2R)-homocitrate  (intracellular)
   Genes: Mmar10_2861

Genes: Mmar10_0407, Mmar10_2259, MetaCyc_GHNB_413_MONOMER, MetaCyc_GHNB_2308_MONOMER, Mmar10_2876, MetaCyc_GHNB_2929_MONOMER, Mmar10_2618, MetaCyc_GHNB_1120_MONOMER, MetaCyc_GHNB_2670_MONOMER, Mmar10_2082, MetaCyc_GHNB_2129_MONOMER, Mmar10_0297, Mmar10_1583, MetaCyc_GHNB_303_MONOMER, MetaCyc_GHNB_1615_MONOMER, Mmar10_2997, Mmar10_0454, Mmar10_0487, MetaCyc_GHNB_495_MONOMER, Mmar10_0449, MetaCyc_GHNB_456_MONOMER, Mmar10_0019, MetaCyc_GHNB_19_MONOMER, Mmar10_2083, MetaCyc_GHNB_2130_MONOMER, Mmar10_2861